360106.6 (emmamglass/PATHGENN): Ubiquinone and other terpenoid-quinone biosynthesis
Organism: Campylobacter fetus subsp. fetus 82-40
15 reactions and 26 genes.
The model file names no subsystems; reactions are grouped by the subsystem or pathway that their identifiers have in BiGG, VMH, KEGG or MetaCyc, so a group may be only a fragment of its pathway.
The model names genes by KEGG entries, such as anm:GFC28_1688. These are probably homologs, not this organism's own genes.

reaction | equation | compartment | EC | gene rule | PMID
R08774 | 2-Polyprenyl-6-methoxy-1,4-benzoquinone + S-Adenosyl-L-methionine <-> 2-Polyprenyl-3-methyl-6-methoxy-1,4-benzoquinone + S-Adenosyl-homocysteine + H+ | cytosol | 2.1.1.201 | anm:GFC28_1688 or cia:BEN51_02290 or chw:A2J15_007140 or cff:CFF8240_0256 or crs:FQB35_03005 or fsi:Flexsi_2324 or rdn:HMPREF0733_10407 or nwa:Nwat_0856 | -
S-Adenosyl-L-Methione:Demethylmenaquinone Methyltransferase | 2dmmq7 + S-Adenosyl-L-methionine <-> mql7 + S-Adenosyl-homocysteine + H+ | cytosol | 2.1.1.163 | anm:GFC28_1688 or cia:BEN51_02290 or chw:A2J15_007140 or cff:CFF8240_0256 or crs:FQB35_03005 or fsi:Flexsi_2324 or rdn:HMPREF0733_10407 or nwa:Nwat_0856 | -
S-adenosyl-L-methione:demethylmenaquinol methyltransferase | Demethylmenaquinol + S-Adenosyl-L-methionine <-> Menaquinol + S-Adenosyl-homocysteine + H+ | cytosol | 2.1.1.163 | anm:GFC28_1688 or cia:BEN51_02290 or chw:A2J15_007140 or cff:CFF8240_0256 or crs:FQB35_03005 or fsi:Flexsi_2324 or rdn:HMPREF0733_10407 or nwa:Nwat_0856 | -
R05614 | 2-Octaprenyl-3-methyl-5-hydroxy-6-methoxy-1,4-benzoquinone + S-Adenosyl-L-methionine <-> Ubiquinone-8 + S-Adenosyl-homocysteine + 3 H+ | cytosol | 2.1.1.64 | camz:CVIC12175_0625 or lpf:lpl1658 or blau:DQQ01_10870 or ant:Arnit_2548 or cvo:CVOL_0041 or dsh:Dshi_3400 or cff:CFF8240_1609 or egm:AYC65_00615 or mib:UY43_C0001G0589 | -
S-Adenosyl-L-Methionine:3-(All-Trans-Octaprenyl)Benzene-1,2-Diol 2-O-Methyltransferase | 2-Octaprenyl-6-hydroxyphenol + S-Adenosyl-L-methionine <-> 2-Octaprenyl-6-methoxyphenol + S-Adenosyl-homocysteine + H+ | cytosol | 2.1.1.222 | camz:CVIC12175_0625 or lpf:lpl1658 or blau:DQQ01_10870 or ant:Arnit_2548 or cvo:CVOL_0041 or dsh:Dshi_3400 or cff:CFF8240_1609 or egm:AYC65_00615 or mib:UY43_C0001G0589 | -
S-Adenosyl-L-Methionine:3-Polyprenylcatechol 1-O-Methyltransferase; | 3-Polyprenylcatechol + S-Adenosyl-L-methionine <-> 2-Polyprenyl-6-methoxyphenol + S-Adenosyl-homocysteine + H+ | cytosol | 2.1.1.-, 2.1.1.222 | camz:CVIC12175_0625 or lpf:lpl1658 or blau:DQQ01_10870 or ant:Arnit_2548 or cvo:CVOL_0041 or dsh:Dshi_3400 or cff:CFF8240_1609 or egm:AYC65_00615 or mib:UY43_C0001G0589 | -
R08781 | 2-Polyprenyl-3-methyl-5-hydroxy-6-methoxy-1,4-benzoquinone + S-Adenosyl-L-methionine <-> S-Adenosyl-homocysteine + Q | cytosol | 2.1.1.114, 2.1.1.64 | camz:CVIC12175_0625 or lpf:lpl1658 or blau:DQQ01_10870 or ant:Arnit_2548 or cvo:CVOL_0041 or dsh:Dshi_3400 or cff:CFF8240_1609 or egm:AYC65_00615 or mib:UY43_C0001G0589 | -
Nadh:Menaquinone Oxidoreductase | NADH + H+ + mql7 <-> NAD + Menaquinol | cytosol | 1.6.5.2 | bcz:BCE33L3128 or nfl:COO91_09406 | -
rxn03397_c | 2-Octaprenyl-6-methoxy-1,4-benzoquinone + S-Adenosyl-L-methionine -> 2-Octaprenyl-3-methyl-6-methoxy-1,4-benzoquinone + S-Adenosyl-homocysteine + H+ | cytosol | 2.1.1.201 | anm:GFC28_1688 or cia:BEN51_02290 or chw:A2J15_007140 or cff:CFF8240_0256 or crs:FQB35_03005 or fsi:Flexsi_2324 or rdn:HMPREF0733_10407 or nwa:Nwat_0856 | -
rxn04674 | Demethylphylloquinone + S-Adenosyl-L-methionine -> Vitamin K1 + S-Adenosyl-homocysteine + H+ | cytosol | 2.1.1.163 | anm:GFC28_1688 or cia:BEN51_02290 or chw:A2J15_007140 or cff:CFF8240_0256 or crs:FQB35_03005 or fsi:Flexsi_2324 or rdn:HMPREF0733_10407 or nwa:Nwat_0856 | -
Tyrosine Transaminase | L-Tyrosine + 2-Oxoglutarate <-> p-hydroxyphenylpyruvate + L-Glutamate | cytosol | 2.6.1.1, 2.6.1.5, 2.6.1.57 | cff:CFF8240_0897 or cff:CFF8240_0268 | -
R08588 | Dehypoxanthine futalosine -> Cyclic de-hypoxanthine futalosine + 2 H+ | cytosol | 1.21.-.- | cff:CFF8240_0801 or aar:Acear_0509 | -
4-hydroxy-3-polyprenylbenzoate carboxy-lyase | 2-Polyprenylphenol + CO2 <-> 4-Hydroxy-3-polyprenylbenzoate + H+ | cytosol | 4.1.1.- | cff:CFF8240_0591 or cff:CFF8240_1662 | -
Polyisopentenylpyrolinate:4-hydroxybenzoate nonaprenyltransferase | Polyprenyl diphosphate + 4-Hydroxybenzoate <-> PPi + H+ + 4-Hydroxy-3-polyprenylbenzoate | cytosol | 2.5.1.-, 2.5.1.39 | cff:CFF8240_0218 | -
All-Trans-Octaprenyl-Diphosphate:4-Hydroxybenzoate 3-Octaprenyltransferase | Farnesylfarnesylgeraniol + 4-Hydroxybenzoate -> 3-Octaprenyl-4-hydroxybenzoate + PPi + H+ | cytosol | 2.5.1.-, 2.5.1.39 | cff:CFF8240_0218 | -